A KEGG organism pathway
Organism: Enterobacter lignolyticus G5 (Prokaryotes > Bacteria > Enterobacteria > Pluralibacter)
Projected from a reference pathway through KEGG orthologs, so not all of it need apply to this organism.

Genes:
- fliE (AO703_12850): flagellar hook-basal body protein FliE [K02408]
- AO703_12855: flagellar M-ring protein FliF [K02409]
- fliG (AO703_12860): flagellar motor switch protein G [K02410]
- fliH (AO703_12865): flagellar assembly protein H [K02411]
- fliI (AO703_12870): flagellar protein export ATPase FliI [K02412; EC 7.4.2.8]
- fliJ (AO703_12875): flagellar biosynthesis chaperone [K02413]
- AO703_12880: hypothetical protein [K02414]
- fliL (AO703_12885): flagellar basal body-associated protein FliL [K02415]
- fliM (AO703_12890): flagellar motor switch protein FliM [K02416]
- fliN (AO703_12895): flagellar motor switch protein FliN [K02417]
- AO703_12900: flagellar biosynthesis protein FliO [K02418]
- fliP (AO703_12905): flagellar biosynthesis protein flip [K02419]
- fliQ (AO703_12910): flagellar biosynthetic protein FliQ [K02420]
- fliR (AO703_12915): flagellar biosynthetic protein FliR [K02421]
- AO703_12600: flagellar protein flhE [K03516]
- AO703_12605: flagellar biosynthesis protein FlhA [K02400]
- flhB (AO703_12610): flagellar biosynthetic protein FlhB [K02401]
- flgA (AO703_08590): flagellar biosynthesis protein FlgA [K02386]
- AO703_08595: flagellar biosynthesis protein FlgB [K02387]
- flgC (AO703_08600): flagellar basal-body rod protein FlgC [K02388]
- flgD (AO703_08605): flagellar basal body rod modification protein [K02389]
- flgE (AO703_08610): flagellar biosynthesis protein FlgE [K02390]
- flgF (AO703_08615): flagellar biosynthesis protein FlgF [K02391]
- flgG (AO703_08620): flagellar basal-body rod protein FlgG [K02392]
- flgH (AO703_08625): flagellar basal body L-ring protein [K02393]
- flgI (AO703_08630): flagellar biosynthesis protein FlgA [K02394]
- flgJ (AO703_08635): flagellar biosynthesis protein FlgJ [K02395]
- flgK (AO703_08640): flagellar biosynthesis protein FlgK [K02396]
- flgL (AO703_08645): flagellar biosynthesis protein FlgL [K02397]
- AO703_12825: flagellin [K02406]
- fliD (AO703_12830): flagellar capping protein [K02407]
- fliS (AO703_12835): flagellar export chaperone FliS [K02422]
- AO703_12840: flagellar biosynthesis protein FliT [K02423]
- AO703_12660: flagellar motor stator protein MotA [K02556]
- motB (AO703_12655): flagellar motor protein MotB [K02557]
- AO703_08585: flagellar biosynthesis anti-sigma factor FlgM [K02398]
- AO703_08580: flagellar biosynthesis protein FlgN [K02399]
- AO703_12810: cystine transporter subunit [K02424]
- AO703_12815: flagellar regulatory protein FliZ [K02425]
- AO703_18080: RNA polymerase subunit sigma [K03086]
- AO703_12670: transcriptional regulator [K02403]
- AO703_12995: hypothetical protein [K02403]
- AO703_20215: hypothetical protein [K02403]
- AO703_12665: transcriptional regulator [K02402]
- AO703_13000: transcriptional regulator [K02402]
- AO703_20210: transcriptional regulator [K02402]
- AO703_18940: RNA polymerase sigma-54 factor [K03092]
- fliA (AO703_12820): flagellar biosynthesis sigma factor [K02405]

Name of this pathway: Flagellar assembly - Enterobacter lignolyticus G5
KEGG pathway kle02040
Class: Cellular Processes > Cell motility
